Rhodoluna (celawson87/reverseEcology): beta-Alanine metabolism
Organism: an organism or community that the file does not name
3 reactions and 3 genes.
The model file names no subsystems; reactions are grouped by the subsystem or pathway that their identifiers have in BiGG, VMH, KEGG or MetaCyc, so a group may be only a fragment of its pathway.

- L-Alanine + 3-Oxopropanoate ⇌ Pyruvate + beta-Alanine in the cytosol. L-Alanine:3-oxopropanoate aminotransferase (EC 2.6.1.18), encoded by Rhodoluna_CDS_1796.
- ATP + beta-Alanine + Pantoate → PPi + AMP + PAN in the cytosol. Pantoate beta alanine ligase AMP forming (EC 6.3.2.1), encoded by Rhodoluna_CDS_1539.
- NAD + CoA + 3-Oxopropanoate ⇌ NADH + CO2 + Acetyl-CoA in the cytosol. 3-Oxopropanoate:NAD+ oxidoreductase (decarboxylating, (EC 1.2.1.18, 1.2.1.27), encoded by Rhodoluna_CDS_2317.

Genes: Rhodoluna_CDS_1796, Rhodoluna_CDS_1539, Rhodoluna_CDS_2317